Alanine, aspartate and glutamate metabolism in Nocardia cyriacigeorgica (strain GUH-2)
Subsystem of Path2Models BMID000000141036, a genome-scale metabolic model of Nocardia cyriacigeorgica (strain GUH-2). It holds 29 reactions and 33 genes.
The model assigns no subsystems; reactions are grouped by the KEGG pathway of their KEGG reaction, so a group may be only a fragment of its pathway. Arrows are two-way because the pipeline did not curate directions.

reaction | equation | compartment | EC | gene rule | PMID
5-phosphoribosylamine:diphosphate phospho-alpha-D-ribosyltransferase (glutamate-amidating) | H2O + L-glutamine zwitterion + 5-phosphoribosyl diphosphate <=> diphosphate(3-) + 5-phosphonato-D-ribosylaminium(1-) + L-glutamate | intracellular | 2.4.2.14 | NOCYR_0592 | -
hydrogen-carbonate:L-glutamine amido-ligase (ADP-forming, carbamate-phosphorylating) | H2O + 2 ATP + L-glutamine zwitterion + bicarbonate <=> 2 H(+) + carbamoyl phosphate(2-) + 2 ADP + L-glutamate + phosphate | intracellular | 6.3.5.5 | NOCYR_3508 or NOCYR_3509 | -
carbamoyl-phosphate:L-aspartate carbamoyltransferase | H(+) + N-carbamoyl-L-aspartate(2-) + phosphate <=> carbamoyl phosphate(2-) + L-aspartate(1-) | intracellular | 2.1.3.2 | NOCYR_3512 | -
IMP:L-aspartate ligase (GDP-forming) | H(+) + IMP(2-) + L-aspartate(1-) + GTP <=> 2 H(+) + GDP(2-) + N(6)-(1,2-dicarboxylatoethyl)-AMP(4-) + phosphate | intracellular | 6.3.4.4 | NOCYR_5220 | -
N6-(1,2-dicarboxyethyl)AMP AMP-lyase (fumarate-forming) | AMP + fumarate(2-) <=> N(6)-(1,2-dicarboxylatoethyl)-AMP(4-) | intracellular | 4.3.2.2 | NOCYR_0575 | -
L-aspartate:L-glutamine amido-ligase (AMP-forming) | H2O + ATP + L-glutamine zwitterion + L-aspartate(1-) <=> H(+) + diphosphate(3-) + AMP + L-asparagine zwitterion + L-glutamate | intracellular | 6.3.5.4 | NOCYR_0377 or NOCYR_1821 or NOCYR_0046 or NOCYR_0047 | -
L-aspartate:ammonia ligase (AMP-forming) | H(+) + diphosphate(3-) + AMP + L-asparagine zwitterion <=> NH4(+) + ATP + L-aspartate(1-) | intracellular | 6.3.1.1, 6.3.5.4 | NOCYR_0377 or NOCYR_1821 | -
L-Aspartic acid:oxygen oxidoreductase (deaminating) | H2O + dioxygen + L-aspartate(1-) <=> NH4(+) + hydrogen peroxide + oxaloacetate | intracellular | 1.4.3.15, 1.4.3.16, 1.4.3.2 | NOCYR_1969 | -
L-Alanine:NAD+ oxidoreductase (deaminating) | H2O + L-alanine zwitterion + NAD(+) <=> H(+) + NADH(2-) + NH4(+) + pyruvate | intracellular | 1.4.1.1 | NOCYR_1677 or NOCYR_2246 or NOCYR_5280 | -
Succinate-semialdehyde:NAD+ oxidoreductase | 2 H(+) + NADH(2-) + succinate(2-) <=> 4-oxobutanoate + H2O + NAD(+) | intracellular | 1.2.1.16, 1.2.1.24 | NOCYR_2365 or NOCYR_3221 or NOCYR_3762 or NOCYR_4767 | -
L-glutamate:NAD+ oxidoreductase (transaminating) | H(+) + NADH(2-) + 2-oxoglutarate + L-glutamine zwitterion <=> NAD(+) + 2 L-glutamate | intracellular | 1.4.1.14 | NOCYR_0046 or NOCYR_0047 or NOCYR_0204 or NOCYR_1317 or NOCYR_2699 or NOCYR_2801 or NOCYR_0377 or NOCYR_1821 | -
L-Alanine:2-oxoglutarate aminotransferase | pyruvate + L-glutamate <=> 2-oxoglutarate + L-alanine zwitterion | intracellular | 2.6.1.2 | NOCYR_2246 or NOCYR_5280 or NOCYR_1677 | -
L-Glutamate:NADP+ oxidoreductase (transaminating) | H(+) + 2-oxoglutarate + L-glutamine zwitterion + NADPH <=> NADP(+) + 2 L-glutamate | intracellular | 1.4.1.13 | NOCYR_0046 or NOCYR_0047 or NOCYR_0204 or NOCYR_1317 or NOCYR_2699 or NOCYR_2801 or NOCYR_0377 or NOCYR_1821 | -
L-glutamate:NAD+ oxidoreductase (deaminating) | H2O + NAD(+) + L-glutamate <=> H(+) + NADH(2-) + NH4(+) + 2-oxoglutarate | intracellular | 1.4.1.2, 1.4.1.3, 1.4.1.4 | NOCYR_0204 or NOCYR_1317 or NOCYR_2699 or NOCYR_2801 or NOCYR_0046 or NOCYR_0047 | -
L-Glutamate:NADP+ oxidoreductase (deaminating) | H2O + NADP(+) + L-glutamate <=> H(+) + NH4(+) + 2-oxoglutarate + NADPH | intracellular | 1.4.1.13, 1.4.1.2, 1.4.1.3, 1.4.1.4 | NOCYR_2699 or NOCYR_2801 or NOCYR_0046 or NOCYR_0047 or NOCYR_0204 or NOCYR_1317 | -
4-aminobutanoate:2-oxoglutarate aminotransferase | 4-oxobutanoate + L-glutamate <=> 4-aminobutanoate + 2-oxoglutarate | intracellular | 2.6.1.19 | NOCYR_3763 | -
4-aminobutyrate transaminase (pyruvate dependent) | 4-oxobutanoate + L-alanine zwitterion <=> 4-aminobutanoate + pyruvate | intracellular | 2.6.1.-, 2.6.1.96 | NOCYR_3763 | -
L-Alanine:glyoxylate aminotransferase | pyruvate + glycine <=> L-alanine zwitterion + glyoxylate | intracellular | 2.6.1.44 | NOCYR_1677 or NOCYR_2246 or NOCYR_5280 | -
L-alanine:oxaloacetate aminotransferase | pyruvate + L-aspartate(1-) <=> L-alanine zwitterion + oxaloacetate | intracellular | 2.6.1.12 | NOCYR_1677 or NOCYR_2246 or NOCYR_5280 | -
L-Aspartate:2-oxoglutarate aminotransferase | oxaloacetate + L-glutamate <=> 2-oxoglutarate + L-aspartate(1-) | intracellular | 2.6.1.1 | NOCYR_2246 or NOCYR_5280 | -
L-Citrulline:L-aspartate ligase (AMP-forming) | H(+) + diphosphate(3-) + AMP + (N(omega)-L-arginino)succinate(1-) <=> L-citrulline zwitterion + ATP + L-aspartate(1-) | intracellular | 6.3.4.5 | NOCYR_2162 | -
L-Asparagine amidohydrolase | NH4(+) + L-aspartate(1-) <=> L-asparagine zwitterion + H2O | intracellular | 3.5.1.1, 3.5.1.38, 3.5.5.4 | NOCYR_0377 or NOCYR_1821 | -
L-Glutamate:ammonia ligase (ADP-forming) | H(+) + L-glutamine zwitterion + ADP + phosphate <=> NH4(+) + ATP + L-glutamate | intracellular | 6.3.1.2 | NOCYR_1727 or NOCYR_1738 or NOCYR_3021 or NOCYR_4223 | -
L-Glutamine amidohydrolase | H2O + L-glutamine zwitterion <=> NH4(+) + L-glutamate | intracellular | 1.4.1.13, 1.4.7.1, 3.5.1.2, 3.5.1.38, 4.3.3.6, 6.3.5.4, 6.3.5.5 | NOCYR_4223 or NOCYR_1727 or NOCYR_1738 or NOCYR_3021 | -
(S)-1-pyrroline-5-carboxylate:NAD+ oxidoreductase | 2 H2O + (S)-1-pyrroline-5-carboxylate + NAD(+) <=> H(+) + NADH(2-) + L-glutamate | intracellular | 1.5.1.-, 1.5.1.12 | NOCYR_4496 | -
(S)-1-pyrroline-5-carboxylate:NADP+ oxidoreductase | 2 H2O + (S)-1-pyrroline-5-carboxylate + NADP(+) <=> H(+) + NADPH + L-glutamate | intracellular | 1.5.1.12 | NOCYR_4496 | -
L-glutamine:D-fructose-6-phosphate isomerase (deaminating) | L-glutamine zwitterion + beta-D-fructofuranose 6-phosphate(2-) <=> 2-ammonio-2-deoxy-D-glucopyranose 6-phosphate(1-) + L-glutamate | intracellular | 2.6.1.16 | NOCYR_0927 or NOCYR_3158 or NOCYR_4174 | -
Succinate-semialdehyde:NADP+ oxidoreductase | 2 H(+) + succinate(2-) + NADPH <=> 4-oxobutanoate + H2O + NADP(+) | intracellular | 1.2.1.16, 1.2.1.79 | NOCYR_2365 or NOCYR_3221 or NOCYR_3762 or NOCYR_4767 | -
2-(Nomega-L-arginino)succinate arginine-lyase (fumarate-forming) | L-argininium(1+) + fumarate(2-) <=> (N(omega)-L-arginino)succinate(1-) | intracellular | 4.3.2.1 | NOCYR_2163 | -